# Biosynthesis of cofactors - Sturnus vulgaris (common starling)
KEGG pathway svg01240
Organism: Sturnus vulgaris (common starling) (Eukaryotes > Animals > Birds > Passeriformes)
Genes are placed on KEGG's reference pathway by orthology. The organism may not use every step.
Class: Pathway map

[Heme biosynthesis, animals and fungi, glycine => heme (module M00868, complete in this genome)]
(1) Glycine => 5-Aminolevulinate. Succinyl-CoA + Glycine <=> 5-Aminolevulinate + CoA + CO2 (R00830, EC 2.3.1.37). Catalysed by 5-aminolevulinate synthase: ALAS1 (106849192).
(2) 5-Aminolevulinate => Porphobilinogen. 2 5-Aminolevulinate <=> Porphobilinogen + 2 H2O (R00036, EC 4.2.1.24). Catalysed by porphobilinogen synthase: ALAD (106855953).
(3) Porphobilinogen => Hydroxymethylbilane. 4 Porphobilinogen + H2O <=> Hydroxymethylbilane + 4 Ammonia (R00084, EC 2.5.1.61). Catalysed by hydroxymethylbilane synthase: HMBS (106863953).
(4) Hydroxymethylbilane => Uroporphyrinogen III. Hydroxymethylbilane <=> Uroporphyrinogen III + H2O (R03165, EC 4.2.1.75). Catalysed by uroporphyrinogen-III synthase: UROS (106855175).
(5) Uroporphyrinogen III => Coproporphyrinogen III. Uroporphyrinogen III <=> Coproporphyrinogen III + 4 CO2 (R03197, EC 4.1.1.37). Catalysed by uroporphyrinogen decarboxylase: UROD (106850622).
(6) Coproporphyrinogen III => Protoporphyrinogen IX. Coproporphyrinogen III + Oxygen <=> Protoporphyrinogen IX + 2 CO2 + 2 H2O (R03220, EC 1.3.3.3). Catalysed by coproporphyrinogen III oxidase: CPOX (106854577).
(7) Protoporphyrinogen IX => Protoporphyrin. Protoporphyrinogen IX + 3 Oxygen <=> Protoporphyrin + 3 Hydrogen peroxide (R03222, EC 1.3.3.4). Catalysed by protoporphyrinogen/coproporphyrinogen III oxidase: PPOX (106862368).
(8) Protoporphyrin => Heme. Protoporphyrin + Fe2+ <=> Heme + 2 H+ (R00310, EC 4.98.1.1). Catalysed by protoporphyrin/coproporphyrin ferrochelatase: FECH (106863656).

[Ubiquinone biosynthesis, eukaryotes, 4-hydroxybenzoate + polyprenyl-PP => ubiquinone (module M00128, complete in this genome)]
(1) 4-Hydroxybenzoate + all-trans-Polyprenyl diphosphate => 4-Hydroxy-3-polyprenylbenzoate. all-trans-Polyprenyl diphosphate + 4-Hydroxybenzoate <=> 4-Hydroxy-3-polyprenylbenzoate + Diphosphate (R05000, EC 2.5.1.39). Catalysed by 4-hydroxybenzoate polyprenyltransferase: COQ2 (106854817).
(2) 4-Hydroxy-3-polyprenylbenzoate => 3,4-Dihydroxy-5-polyprenylbenzoate. 4-Hydroxy-3-polyprenylbenzoate + 2 Reduced [2Fe-2S] ferredoxin + Oxygen + 2 H+ <=> 3,4-Dihydroxy-5-polyprenylbenzoate + 2 Oxidized [2Fe-2S] ferredoxin + H2O (R08770, EC 1.14.15.45). Catalysed by 4-hydroxy-3-polyprenylbenzoate 5-hydroxylase / 2-methoxy-6-polyprenylphenol 4-hydroxylase: COQ6 (106861881).
(3) 3,4-Dihydroxy-5-polyprenylbenzoate => 3-Methoxy-4-hydroxy-5-polyprenylbenzoate. 3,4-Dihydroxy-5-polyprenylbenzoate + S-Adenosyl-L-methionine <=> 3-Methoxy-4-hydroxy-5-polyprenylbenzoate + S-Adenosyl-L-homocysteine (R08771, EC 2.1.1.114). Catalysed by polyprenyldihydroxybenzoate methyltransferase / 3-demethylubiquinol 3-O-methyltransferase: COQ3 (106857520).
(4) 3-Methoxy-4-hydroxy-5-polyprenylbenzoate => 2-Polyprenyl-6-methoxyphenol. 3-Methoxy-4-hydroxy-5-polyprenylbenzoate <=> 2-Polyprenyl-6-methoxyphenol + CO2 (R08772, EC 4.1.1.130). Catalysed by 4-hydroxy-3-methoxy-5-polyprenylbenzoate decarboxylase: COQ4 (106851380).
(5) 2-Polyprenyl-6-methoxyphenol => 2-Methoxy-6-all-trans-polyprenyl-1,4-benzoquinol. 2-Polyprenyl-6-methoxyphenol + 2 Reduced [2Fe-2S] ferredoxin + Oxygen + 2 H+ <=> 2-Methoxy-6-all-trans-polyprenyl-1,4-benzoquinol + 2 Oxidized [2Fe-2S] ferredoxin + H2O (R13426, EC 1.14.15.46). Catalysed by 4-hydroxy-3-polyprenylbenzoate 5-hydroxylase / 2-methoxy-6-polyprenylphenol 4-hydroxylase: COQ6.
(6) 2-Methoxy-6-all-trans-polyprenyl-1,4-benzoquinol => 5-Methoxy-2-methyl-3-(all-trans-polyprenyl)benzene-1,4-diol. S-Adenosyl-L-methionine + 2-Methoxy-6-all-trans-polyprenyl-1,4-benzoquinol <=> S-Adenosyl-L-homocysteine + 5-Methoxy-2-methyl-3-(all-trans-polyprenyl)benzene-1,4-diol (R09737, EC 2.1.1.201). Catalysed by 2-methoxy-6-polyprenyl-1,4-benzoquinol methylase: COQ5 (106864901).
(7) 5-Methoxy-2-methyl-3-(all-trans-polyprenyl)benzene-1,4-diol => 2-Polyprenyl-3-methyl-6-methoxy-1,4-benzoquinone. Reaction R13456. No gene is listed for this step.
(8) 2-Polyprenyl-3-methyl-6-methoxy-1,4-benzoquinone => 2-Polyprenyl-3-methyl-5-hydroxy-6-methoxy-1,4-benzoquinone. 2-Polyprenyl-3-methyl-6-methoxy-1,4-benzoquinone + NADH + Oxygen <=> 2-Polyprenyl-3-methyl-5-hydroxy-6-methoxy-1,4-benzoquinone + NAD+ + H2O (R13408, EC 1.14.13.253). Catalysed by 3-demethoxyubiquinone 3-hydroxylase (NADH): COQ7 (106848739).
(9) 2-Polyprenyl-3-methyl-5-hydroxy-6-methoxy-1,4-benzoquinone => Ubiquinone. 2-Polyprenyl-3-methyl-5-hydroxy-6-methoxy-1,4-benzoquinone + S-Adenosyl-L-methionine <=> Ubiquinone + S-Adenosyl-L-homocysteine (R08781, EC 2.1.1.64). Catalysed by polyprenyldihydroxybenzoate methyltransferase / 3-demethylubiquinol 3-O-methyltransferase: COQ3.

[Ascorbate biosynthesis, animals, glucose-1P => ascorbate (module M00129, complete in this genome)]
(1) D-Glucose 1-phosphate => UDP-glucose. UTP + D-Glucose 1-phosphate <=> Diphosphate + UDP-glucose (R00289, EC 2.7.7.9). Catalysed by UTP--glucose-1-phosphate uridylyltransferase: UGP2 (106861662).
(2) UDP-glucose => UDP-glucuronate. UDP-glucose + H2O + 2 NAD+ <=> UDP-glucuronate + 2 NADH + 2 H+ (R00286, EC 1.1.1.22). Catalysed by UDPglucose 6-dehydrogenase: UGDH (106850032).
(3) UDP-glucuronate => beta-D-Glucuronoside. UDP-glucuronate + ROH <=> UDP + beta-D-Glucuronoside (R01383, EC 2.4.1.17). Catalysed by glucuronosyltransferase: 106861490, 106862846, 106863626, 106863627.
(4) beta-D-Glucuronoside => D-Glucuronate. H2O + beta-D-Glucuronoside <=> D-Glucuronate + Alcohol (R01478, EC 3.2.1.31). Catalysed by beta-glucuronidase: GUSB (106853355).
(5) D-Glucuronate => L-Gulonate. L-Gulonate + NADP+ <=> D-Glucuronate + NADPH + H+ (R01481, EC 1.1.1.2). Catalysed by alcohol dehydrogenase (NADP+): AKR1A1 (106850611).
(6) L-Gulonate => L-Gulono-1,4-lactone. L-Gulono-1,4-lactone + H2O <=> L-Gulonate (R02933, EC 3.1.1.17). Catalysed by gluconolactonase: 106863006, 106863017.
(7) L-Gulono-1,4-lactone => Ascorbate. L-Gulono-1,4-lactone + Oxygen <=> L-xylo-Hexulonolactone + Hydrogen peroxide (R03184, EC 1.1.3.8). Catalysed by L-gulonolactone oxidase: 106860379. Then: Ascorbate <=> L-xylo-Hexulonolactone (R00647). Non-enzymatic. Alternatively: L-Gulono-1,4-lactone + Oxygen <=> Ascorbate + Hydrogen peroxide (R10053, EC 1.1.3.8). Catalysed by L-gulonolactone oxidase: 106860379.

[Adenine ribonucleotide biosynthesis, IMP => ADP,ATP (module M00049, complete in this genome)]
(1) IMP => N6-(1,2-Dicarboxyethyl)-AMP. GTP + IMP + L-Aspartate <=> GDP + Orthophosphate + N6-(1,2-Dicarboxyethyl)-AMP (R01135, EC 6.3.4.4). Catalysed by adenylosuccinate synthase: ADSS1 (106850508), ADSS2 (106854262).
(2) N6-(1,2-Dicarboxyethyl)-AMP => AMP. N6-(1,2-Dicarboxyethyl)-AMP <=> Fumarate + AMP (R01083, EC 4.3.2.2). Catalysed by adenylosuccinate lyase: ADSL (106856896).
(3) AMP => ADP. ATP + AMP <=> 2 ADP (R00127, EC 2.7.4.3). Catalysed by adenylate kinase: AK5 (106850663), AK1 (106851393), AK8 (106851410), AK7 (106858030), AK2 (106858799), AK4 (106862226); adenylate kinase: AK6 (106861525); adenylate/nucleoside-diphosphate kinase: AK9 (106854985). Alternatively: Nucleoside triphosphate + AMP <=> NDP + ADP (R00333, EC 2.7.4.10). Catalysed by nucleoside-triphosphate--adenylate kinase: AK3 (106855031).
(4) ADP => ATP. ATP + NDP <=> ADP + Nucleoside triphosphate (R00331, EC 2.7.4.6). Catalysed by nucleoside-diphosphate kinase: NME2 (106854319), 106854320, NME7 (106854583), NME3 (106860622), 106860623, NME6 (106862038); adenylate/nucleoside-diphosphate kinase: AK9.

[Pyrimidine ribonucleotide biosynthesis, UMP => UDP/UTP,CDP/CTP (module M00052, complete in this genome)]
(1) UMP <=> UDP. ATP + UMP <=> ADP + UDP (R00158, EC 2.7.4.14). Catalysed by UMP-CMP kinase: CMPK1 (106850580); UMP-CMP kinase 2, mitochondrial: CMPK2 (106857556).
(2) UDP <=> UTP. ATP + UDP <=> ADP + UTP (R00156, EC 2.7.4.6). Catalysed by nucleoside-diphosphate kinase: NME2, 106854320, NME7, NME3, 106860623, NME6; adenylate/nucleoside-diphosphate kinase: AK9.
(3) UTP => CTP. ATP + UTP + Ammonia <=> ADP + Orthophosphate + CTP (R00571, EC 6.3.4.2). Catalysed by CTP synthase: CTPS2 (106852891), CTPS1 (106856155). Alternatively: ATP + UTP + L-Glutamine + H2O <=> ADP + Orthophosphate + CTP + L-Glutamate (R00573, EC 6.3.4.2). Catalysed by CTP synthase: CTPS2, CTPS1.
(4) CTP <=> CDP. ATP + CDP <=> ADP + CTP (R00570, EC 2.7.4.6). Catalysed by nucleoside-diphosphate kinase: NME2, 106854320, NME7, NME3, 106860623, NME6; adenylate/nucleoside-diphosphate kinase: AK9.

[C1-unit interconversion, eukaryotes (module M00141, complete in this genome)]
(1) Tetrahydrofolate => 5,10-Methylenetetrahydrofolate. 5,10-Methylenetetrahydrofolate + Glycine + H2O <=> Tetrahydrofolate + L-Serine (R00945, EC 2.1.2.1). Catalysed by glycine hydroxymethyltransferase: SHMT1 (106850140), SHMT2 (106863178).
(2) 5,10-Methylenetetrahydrofolate <=> 5,10-Methenyltetrahydrofolate. 5,10-Methylenetetrahydrofolate + NADP+ <=> 5,10-Methenyltetrahydrofolate + NADPH (R01220, EC 1.5.1.5). Catalysed by methylenetetrahydrofolate dehydrogenase (NADP+) / methenyltetrahydrofolate cyclohydrolase / formyltetrahydrofolate synthetase: MTHFD1 (106850203). Alternatively: 5,10-Methylenetetrahydrofolate + NAD+ <=> 5,10-Methenyltetrahydrofolate + NADH (R01218, EC 1.5.1.15). Catalysed by methylenetetrahydrofolate dehydrogenase(NAD+) / 5,10-methenyltetrahydrofolate cyclohydrolase: MTHFD2L (106858290), MTHFD2 (106862868).
(3) 5,10-Methenyltetrahydrofolate <=> 10-Formyltetrahydrofolate. 5,10-Methenyltetrahydrofolate + H2O <=> 10-Formyltetrahydrofolate + H+ (R01655, EC 3.5.4.9). Catalysed by methylenetetrahydrofolate dehydrogenase (NADP+) / methenyltetrahydrofolate cyclohydrolase / formyltetrahydrofolate synthetase: MTHFD1; methylenetetrahydrofolate dehydrogenase(NAD+) / 5,10-methenyltetrahydrofolate cyclohydrolase: MTHFD2L, MTHFD2.
(4) 10-Formyltetrahydrofolate => Tetrahydrofolate. Tetrahydrofolate + Formate + ATP <=> ADP + Orthophosphate + 10-Formyltetrahydrofolate (R00943, EC 6.3.4.3). Catalysed by methylenetetrahydrofolate dehydrogenase (NADP+) / methenyltetrahydrofolate cyclohydrolase / formyltetrahydrofolate synthetase: MTHFD1; monofunctional C1-tetrahydrofolate synthase, mitochondrial: MTHFD1L (106851872).

[Coenzyme A biosynthesis, pantothenate => CoA (module M00120, complete in this genome)]
(1) Pantothenate => D-4'-Phosphopantothenate. ATP + Pantothenate <=> ADP + D-4'-Phosphopantothenate (R03018, EC 2.7.1.33). Catalysed by type II pantothenate kinase: PANK1 (106852623), PANK2 (106853147), PANK3 (106853867).
(2) D-4'-Phosphopantothenate => (R)-4'-Phosphopantothenoyl-L-cysteine. ATP + D-4'-Phosphopantothenate + L-Cysteine <=> AMP + Diphosphate + (R)-4'-Phosphopantothenoyl-L-cysteine (R04230, EC 6.3.2.51). Catalysed by phosphopantothenate---cysteine ligase (ATP): PPCS (106860555).
(3) (R)-4'-Phosphopantothenoyl-L-cysteine => Pantetheine 4'-phosphate. (R)-4'-Phosphopantothenoyl-L-cysteine <=> Pantetheine 4'-phosphate + CO2 (R03269, EC 4.1.1.36). Catalysed by phosphopantothenoylcysteine decarboxylase: PPCDC (106854978).
(4) Pantetheine 4'-phosphate => Dephospho-CoA. ATP + Pantetheine 4'-phosphate <=> Diphosphate + Dephospho-CoA (R03035, EC 2.7.7.3). Catalysed by phosphopantetheine adenylyltransferase / dephospho-CoA kinase: COASY (106858618).
(5) Dephospho-CoA => CoA. ATP + Dephospho-CoA <=> ADP + CoA (R00130, EC 2.7.1.24). Catalysed by phosphopantetheine adenylyltransferase / dephospho-CoA kinase: COASY.

[Molybdenum cofactor biosynthesis, GTP => molybdenum cofactor (module M00880, complete in this genome)]
(1) GTP => (8S)-3',8-Cyclo-7,8-dihydroguanosine 5'-triphosphate. GTP + S-Adenosyl-L-methionine + Reduced acceptor <=> (8S)-3',8-Cyclo-7,8-dihydroguanosine 5'-triphosphate + 5'-Deoxyadenosine + L-Methionine + Acceptor (R09394, EC 4.1.99.22). Catalysed by GTP 3',8-cyclase / cyclic pyranopterin monophosphate synthase: MOCS1 (106853783).
(2) (8S)-3',8-Cyclo-7,8-dihydroguanosine 5'-triphosphate => Precursor Z. (8S)-3',8-Cyclo-7,8-dihydroguanosine 5'-triphosphate + H2O <=> Precursor Z + Diphosphate (R11372, EC 4.6.1.17). Catalysed by GTP 3',8-cyclase / cyclic pyranopterin monophosphate synthase: MOCS1.
(3) Precursor Z => Molybdopterin. Precursor Z + 2 Thiocarboxy-[sulfur-carrier protein] <=> Molybdopterin + 2 Sulfur-carrier protein (R09395, EC 2.8.1.12). Catalysed by molybdopterin synthase catalytic subunit: MOCS2 (106861367).
(4) Molybdopterin => Adenylated molybdopterin. ATP + Molybdopterin <=> Diphosphate + Adenylated molybdopterin (R09726, EC 2.7.7.75). Catalysed by gephyrin: GPHN (106849058).
(5) Adenylated molybdopterin => Molybdoenzyme molybdenum cofactor. Adenylated molybdopterin + Molybdate <=> Molybdoenzyme molybdenum cofactor + AMP + H2O (R09735, EC 2.10.1.1). Catalysed by gephyrin: GPHN.

[Lipoic acid biosynthesis, animals and bacteria, octanoyl-ACP => dihydrolipoyl-H => dihydrolipoyl-E2 (module M00883, complete in this genome)]
(1) Octanoyl-[acp] => [Glycine cleavage system H]-N6-octanoyl-L-lysine. Octanoyl-[acp] + Glycine cleavage system H <=> [Glycine cleavage system H]-N6-octanoyl-L-lysine + Acyl-carrier protein (R12428, EC 2.3.1.181). Catalysed by lipoyl(octanoyl) transferase 2: LIPT2 (106860709).
(2) [Glycine cleavage system H]-N6-octanoyl-L-lysine => Dihydrolipoylprotein. [Glycine cleavage system H]-N6-octanoyl-L-lysine + [Fe-S] cluster scaffold protein carrying a [4Fe-4S]2+ cluster + 2 S-Adenosyl-L-methionine + 2 Reduced [2Fe-2S] ferredoxin + 8 H+ <=> Dihydrolipoylprotein + [Fe-S] cluster scaffold protein + 2 Hydrogen sulfide + 4 Fe2+ + 2 L-Methionine + 2 5'-Deoxyadenosine + 2 Oxidized [2Fe-2S] ferredoxin (R12424, EC 2.8.1.8). Catalysed by lipoyl synthase: LIAS (106850052).
(3) Dihydrolipoylprotein => Enzyme N6-(dihydrolipoyl)lysine. Dihydrolipoylprotein + Lipoyl-carrier protein E2 <=> Glycine cleavage system H + Enzyme N6-(dihydrolipoyl)lysine (R12432, EC 2.3.1.204). Catalysed by lipoyltransferase 1: LIPT1 (106863385).

[Glutathione biosynthesis, glutamate => glutathione (module M00118, complete in this genome)]
(1) L-Glutamate => gamma-L-Glutamyl-L-cysteine. ATP + L-Glutamate + L-Cysteine <=> ADP + Orthophosphate + gamma-L-Glutamyl-L-cysteine (R00894, EC 6.3.2.2). Catalysed by glutamate---cysteine ligase catalytic subunit: GCLC (106849086); glutamate---cysteine ligase regulatory subunit: GCLM (106858014).
(2) gamma-L-Glutamyl-L-cysteine => Glutathione. ATP + gamma-L-Glutamyl-L-cysteine + Glycine <=> ADP + Orthophosphate + Glutathione (R00497, EC 6.3.2.3). Catalysed by glutathione synthase: GSS (106853025).

[NAD biosynthesis, tryptophan => quinolinate => NAD (module M00912, partly present)]
(1) L-Tryptophan => L-Formylkynurenine. L-Tryptophan + Oxygen <=> L-Formylkynurenine (R00678, EC 1.13.11.11, 1.13.11.52). Catalysed by tryptophan 2,3-dioxygenase: TDO2 (106857527); indoleamine 2,3-dioxygenase: IDO2 (106862070).
(2) L-Formylkynurenine => L-Kynurenine. L-Formylkynurenine + H2O <=> Formate + L-Kynurenine (R01959, EC 3.5.1.9). Catalysed by arylformamidase: AFMID (106859954).
(3) L-Kynurenine => 3-Hydroxy-L-kynurenine. L-Kynurenine + Oxygen + NADPH + H+ <=> 3-Hydroxy-L-kynurenine + NADP+ + H2O (R01960, EC 1.14.13.9). Catalysed by kynurenine 3-monooxygenase: KMO (106862601).
(4) 3-Hydroxy-L-kynurenine => 3-Hydroxyanthranilate. 3-Hydroxy-L-kynurenine + H2O <=> 3-Hydroxyanthranilate + L-Alanine (R02668, EC 3.7.1.3). Catalysed by kynureninase: KYNU (106849894).
(5) 3-Hydroxyanthranilate => 2-Amino-3-carboxymuconate semialdehyde. 3-Hydroxyanthranilate + Oxygen <=> 2-Amino-3-carboxymuconate semialdehyde (R02665, EC 1.13.11.6). Catalysed by 3-hydroxyanthranilate 3,4-dioxygenase: HAAO (106857225).
(6) 2-Amino-3-carboxymuconate semialdehyde => Quinolinate. Quinolinate + H2O <=> 2-Amino-3-carboxymuconate semialdehyde (R04293). Non-enzymatic.
(7) Quinolinate => Nicotinate D-ribonucleotide. Reaction R03348. No gene is listed for this step.
(8) Nicotinate D-ribonucleotide => Deamino-NAD+. ATP + Nicotinate D-ribonucleotide <=> Diphosphate + Deamino-NAD+ (R03005, EC 2.7.7.1, 2.7.7.18). Catalysed by nicotinamide mononucleotide adenylyltransferase: NMNAT3 (106849573), NMNAT2 (106859450), NMNAT1 (106862705).
(9) Deamino-NAD+ => NAD+. ATP + Deamino-NAD+ + L-Glutamine + H2O <=> AMP + Diphosphate + NAD+ + L-Glutamate (R00257, EC 6.3.5.1). Catalysed by NAD+ synthase (glutamine-hydrolysing): NADSYN1 (106854787).

[De novo pyrimidine biosynthesis, glutamine (+ PRPP) => UMP (module M00051, partly present)]
(1) L-Glutamine => Carbamoyl phosphate. 2 ATP + L-Glutamine + HCO3- + H2O <=> 2 ADP + Orthophosphate + L-Glutamate + Carbamoyl phosphate (R00575, EC 6.3.5.5). Catalysed by carbamoyl-phosphate synthase / aspartate carbamoyltransferase / dihydroorotase: CAD (106860398).
(2) Carbamoyl phosphate => N-Carbamoyl-L-aspartate. Carbamoyl phosphate + L-Aspartate <=> Orthophosphate + N-Carbamoyl-L-aspartate (R01397, EC 2.1.3.2). Catalysed by carbamoyl-phosphate synthase / aspartate carbamoyltransferase / dihydroorotase: CAD.
(3) N-Carbamoyl-L-aspartate => (S)-Dihydroorotate. (S)-Dihydroorotate + H2O <=> N-Carbamoyl-L-aspartate (R01993, EC 3.5.2.3). Catalysed by carbamoyl-phosphate synthase / aspartate carbamoyltransferase / dihydroorotase: CAD.
(4) (S)-Dihydroorotate => Orotate. (S)-Dihydroorotate + Quinone <=> Orotate + Hydroquinone (R01868, EC 1.3.5.2). Catalysed by dihydroorotate dehydrogenase: DHODH (106861255).
(5) Orotate + 5-Phospho-alpha-D-ribose 1-diphosphate => Orotidine 5'-phosphate. Orotidine 5'-phosphate + Diphosphate <=> Orotate + 5-Phospho-alpha-D-ribose 1-diphosphate (R01870, EC 2.4.2.10). Catalysed by uridine monophosphate synthetase: UMPS (106850458).
(6) Orotidine 5'-phosphate => UMP. Orotidine 5'-phosphate <=> UMP + CO2 (R00965, EC 4.1.1.23). Catalysed by uridine monophosphate synthetase: UMPS.

[Heme biosynthesis, bacteria, glutamyl-tRNA => coproporphyrin III => heme (module M00926, partly present)]
(1) L-Glutamyl-tRNA(Glu) => (S)-4-Amino-5-oxopentanoate. Reaction R04109. No gene is listed for this step.
(2) (S)-4-Amino-5-oxopentanoate => 5-Aminolevulinate. Reaction R02272. No gene is listed for this step.
(3) 5-Aminolevulinate => Porphobilinogen. Reaction R00036 (ALAD), as in step 2 of module M00868.
(4) Porphobilinogen => Hydroxymethylbilane. Reaction R00084 (HMBS), as in step 3 of module M00868.
(5) Hydroxymethylbilane => Uroporphyrinogen III. Reaction R03165 (UROS), as in step 4 of module M00868.
(6) Uroporphyrinogen III => Coproporphyrinogen III. Reaction R03197 (UROD), as in step 5 of module M00868.
(7) Coproporphyrinogen III => Coproporphyrin III. Coproporphyrinogen III + 3 Oxygen <=> Coproporphyrin III + 3 Hydrogen peroxide (R04178, EC 1.3.3.15). Catalysed by protoporphyrinogen/coproporphyrinogen III oxidase: PPOX.
(8) Coproporphyrin III => Fe-coproporphyrin III. Fe-coproporphyrin III + 2 H+ <=> Coproporphyrin III + Fe2+ (R11329, EC 4.99.1.9). Catalysed by protoporphyrin/coproporphyrin ferrochelatase: FECH.
(9) Fe-coproporphyrin III => Heme. Reaction R11522. No gene is listed for this step.

[Lipoic acid biosynthesis, plants and bacteria, octanoyl-ACP => dihydrolipoyl-E2/H (module M00881, partly present)]
(1) Octanoyl-[acp] => [Lipoyl-carrier protein E2]-N6-octanoyl-L-lysine. Octanoyl-[acp] + Lipoyl-carrier protein E2 <=> [Lipoyl-carrier protein E2]-N6-octanoyl-L-lysine + Acyl-carrier protein (R12427, EC 2.3.1.181). Catalysed by lipoyltransferase 1: LIPT1.
(2) [Lipoyl-carrier protein E2]-N6-octanoyl-L-lysine => Enzyme N6-(dihydrolipoyl)lysine. [Lipoyl-carrier protein E2]-N6-octanoyl-L-lysine + [Fe-S] cluster scaffold protein carrying a [4Fe-4S]2+ cluster + 2 S-Adenosyl-L-methionine + 2 Reduced [2Fe-2S] ferredoxin + 8 H+ <=> Enzyme N6-(dihydrolipoyl)lysine + [Fe-S] cluster scaffold protein + 2 Hydrogen sulfide + 4 Fe2+ + 2 L-Methionine + 2 5'-Deoxyadenosine + 2 Oxidized [2Fe-2S] ferredoxin (R12423, EC 2.8.1.8). Catalysed by lipoyl synthase: LIAS.
(3) From the substrate of step 1: Octanoyl-[acp] => [Glycine cleavage system H]-N6-octanoyl-L-lysine. Reaction R12428 (LIPT2), as in step 1 of module M00883.
(4) [Glycine cleavage system H]-N6-octanoyl-L-lysine => Dihydrolipoylprotein. Reaction R12424 (LIAS), as in step 2 of module M00883.

[Further reactions]
L-Glutamate => L-Glutamyl-tRNA(Glu). tRNA(Glu) + L-Glutamate + ATP <=> L-Glutamyl-tRNA(Glu) + Diphosphate + AMP (R05578, EC 6.1.1.17). Catalysed by glutamyl-tRNA synthetase: EARS2 (106859283); bifunctional glutamyl/prolyl-tRNA synthetase: EPRS1 (106853573).
Malonyl-[acp] methyl ester => 3-Ketoglutaryl-[acp] methyl ester. Malonyl-[acp] methyl ester + Malonyl-[acyl-carrier protein] <=> 3-Ketoglutaryl-[acp] methyl ester + CO2 + Acyl-carrier protein (R10115, EC 2.3.1.179). Catalysed by 3-oxoacyl-[acyl-carrier-protein] synthase II: OXSM (106859787).
Glutaryl-[acp] methyl ester => 3-Ketopimeloyl-[acp] methyl ester. Glutaryl-[acp] methyl ester + Malonyl-[acyl-carrier protein] <=> 3-Ketopimeloyl-[acp] methyl ester + CO2 + Acyl-carrier protein (R10119, EC 2.3.1.179). Catalysed by 3-oxoacyl-[acyl-carrier-protein] synthase II: OXSM.
Riboflavin => FMN. ATP + Riboflavin <=> ADP + FMN (R00549, EC 2.7.1.26). Catalysed by riboflavin kinase: RFK (106848877).
FMN => FAD. ATP + FMN <=> Diphosphate + FAD (R00161, EC 2.7.7.2). Catalysed by FAD synthetase: FLAD1 (106863390).
5-Methoxy-2-methyl-3-(all-trans-polyprenyl)benzene-1,4-diol => 3-Demethylubiquinol. 5-Methoxy-2-methyl-3-(all-trans-polyprenyl)benzene-1,4-diol + Reduced acceptor + Oxygen <=> 3-Demethylubiquinol + Acceptor + H2O (R12067, EC 1.14.99.60). Catalysed by 3-demethoxyubiquinol 3-hydroxylase: COQ7.
Cob(II)yrinate a,c diamide => Adenosyl cobyrinate a,c diamide. 2 ATP + 2 Cob(II)yrinate a,c diamide + [Reduced NADPH---hemoprotein reductase] <=> 2 Triphosphate + 2 Adenosyl cobyrinate a,c diamide + [Oxidized NADPH---hemoprotein reductase] (R12184, EC 2.5.1.17). Catalysed by cob(I)alamin adenosyltransferase: MMAB (106852326).
D-Fructose 6-phosphate => D-Mannose 6-phosphate. D-Mannose 6-phosphate <=> D-Fructose 6-phosphate (R00772, EC 5.3.1.8). Catalysed by mannose-6-phosphate isomerase: MPI (106854963).
D-Mannose 6-phosphate <=> D-Mannose 1-phosphate (R01818, EC 5.4.2.8). Catalysed by phosphomannomutase: PMM1 (106856909), PMM2 (106864851).
D-Mannose 1-phosphate => GDP-mannose. GTP + D-Mannose 1-phosphate <=> Diphosphate + GDP-mannose (R00885, EC 2.7.7.13). Catalysed by mannose-1-phosphate guanylyltransferase: GMPPB (106849250), GMPPA (106860320).
Dihydropteroate => Dihydrofolate. ATP + Dihydropteroate + L-Glutamate <=> ADP + Orthophosphate + Dihydrofolate (R02237, EC 6.3.2.17). Catalysed by folylpolyglutamate synthase: FPGS (106851314).
Dihydrofolate <=> Tetrahydrofolate. Tetrahydrofolate + NAD+ <=> Dihydrofolate + NADH + H+ (R00936, EC 1.5.1.3). Catalysed by dihydrofolate reductase: DHFR (106861535).
Dihydrofolate <=> Tetrahydrofolate. Tetrahydrofolate + NADP+ <=> Dihydrofolate + NADPH + H+ (R00939, EC 1.5.1.3). Catalysed by dihydrofolate reductase: DHFR.
2-Oxo-3-hydroxy-4-phosphobutanoate <=> O-Phospho-4-hydroxy-L-threonine. O-Phospho-4-hydroxy-L-threonine + 2-Oxoglutarate <=> 2-Oxo-3-hydroxy-4-phosphobutanoate + L-Glutamate (R05085, EC 2.6.1.52). Catalysed by phosphoserine aminotransferase: PSAT1 (106864905).
Pyridoxine phosphate => Pyridoxal phosphate. Pyridoxine phosphate + Oxygen <=> Hydrogen peroxide + Pyridoxal phosphate (R00278, EC 1.4.3.5). Catalysed by pyridoxamine 5'-phosphate oxidase: PNPO (106863498).
Thiamin monophosphate => Thiamine. Thiamin monophosphate + H2O <=> Thiamine + Orthophosphate (R02135, EC 3.1.3.1). Catalysed by alkaline phosphatase: 106850362, 106850408, ALPL (106860530).
Thiamine => Thiamin diphosphate. ATP + Thiamine <=> AMP + Thiamin diphosphate (R00619, EC 2.7.6.2). Catalysed by thiamine pyrophosphokinase: TPK1 (106860009).
L-Valine <=> 3-Methyl-2-oxobutanoic acid. L-Valine + 2-Oxoglutarate <=> 3-Methyl-2-oxobutanoic acid + L-Glutamate (R01214, EC 2.6.1.42). Catalysed by branched-chain amino acid aminotransferase: BCAT1 (106855390).
3-Aminopropanal => beta-Alanine. 3-Aminopropanal + NAD+ + H2O <=> beta-Alanine + NADH + H+ (R00904, EC 1.2.1.3). Catalysed by aldehyde dehydrogenase (NAD+): ALDH2 (106852355), ALDH3A2 (106853416).
7,8-Dihydroneopterin 3'-triphosphate => 7,8-Dihydroneopterin. 7,8-Dihydroneopterin 3'-triphosphate + 3 H2O <=> 7,8-Dihydroneopterin + 3 Orthophosphate (R04620, EC 3.1.3.1). Catalysed by alkaline phosphatase: 106850362, 106850408, ALPL.
Phylloquinol => Vitamin K1 epoxide. Gla protein + Vitamin K1 epoxide + H2O <=> Gla protein precursor + Phylloquinol + CO2 + Oxygen (R05144, EC 4.1.1.90). Catalysed by vitamin K-dependent gamma-carboxylase: GGCX (106862388).
Vitamin K1 epoxide => Phylloquinone. Phylloquinone + Oxidized dithiothreitol + H2O <=> Vitamin K1 epoxide + Dithiothreitol (R03511, EC 1.17.4.4). Catalysed by vitamin-K-epoxide reductase (warfarin-sensitive): VKORC1L1 (106853357), VKORC1 (106864542).
Heme => Heme O. Heme + H2O + trans,trans-Farnesyl diphosphate <=> Heme O + Diphosphate (R07411, EC 2.5.1.141). Catalysed by heme o synthase: COX10 (106862293).
Heme O => Heme A. Heme O + H2O + 2 Acceptor <=> Heme A + 2 Reduced acceptor (R07412, EC 1.17.99.9). Catalysed by heme a synthase: COX15 (106859033).
GTP => 7,8-Dihydroneopterin 3'-triphosphate. GTP + H2O <=> 7,8-Dihydroneopterin 3'-triphosphate + Formate (R00424, EC 3.5.4.16). Catalysed by GTP cyclohydrolase IA: GCH1 (106850256).
7,8-Dihydroneopterin 3'-triphosphate => 6-Pyruvoyltetrahydropterin. 7,8-Dihydroneopterin 3'-triphosphate <=> 6-Pyruvoyltetrahydropterin + Triphosphate (R04286, EC 4.2.3.12). Catalysed by 6-pyruvoyltetrahydropterin/6-carboxytetrahydropterin synthase: PTS (106858171).
6-Pyruvoyltetrahydropterin => Tetrahydrobiopterin. Tetrahydrobiopterin + 2 NADP+ <=> 6-Pyruvoyltetrahydropterin + 2 NADPH + 2 H+ (R08208, EC 1.1.1.153). Catalysed by sepiapterin reductase: SPR (106861232).
Menaquinol => 2,3-Epoxymenaquinone. 2,3-Epoxymenaquinone + Gla protein + H2O <=> Menaquinol + Gla protein precursor + CO2 + Oxygen (R09991, EC 4.1.1.90). Catalysed by vitamin K-dependent gamma-carboxylase: GGCX.
2,3-Epoxymenaquinone => Menaquinone. 2,3-Epoxymenaquinone + Dithiothreitol <=> Menaquinone + Oxidized dithiothreitol + H2O (R09992, EC 1.17.4.4). Catalysed by vitamin-K-epoxide reductase (warfarin-sensitive): VKORC1L1, VKORC1.
NAD+ => NADP+. ATP + NAD+ <=> ADP + NADP+ (R00104, EC 2.7.1.23). Catalysed by NAD+ kinase: NADK2 (106852736), NADK (106858888).
Dihydrofolate <=> Folate. Dihydrofolate + NAD+ <=> Folate + NADH + H+ (R02235, EC 1.5.1.3). Catalysed by dihydrofolate reductase: DHFR.
Folate => Tetrahydrofolate. Tetrahydrofolate + 2 NAD+ <=> Folate + 2 NADH + 2 H+ (R00937, EC 1.5.1.3). Catalysed by dihydrofolate reductase: DHFR.
Tetrahydrofolate <=> THF-L-glutamate. ATP + Tetrahydrofolate + L-Glutamate <=> ADP + Orthophosphate + THF-L-glutamate (R00942, EC 6.3.2.17). Catalysed by folylpolyglutamate synthase: FPGS.
Folate => Tetrahydrofolate. Tetrahydrofolate + 2 NADP+ <=> Folate + 2 NADPH + 2 H+ (R00940, EC 1.5.1.3). Catalysed by dihydrofolate reductase: DHFR.
Dihydrofolate <=> Folate. Dihydrofolate + NADP+ <=> Folate + NADPH + H+ (R02236, EC 1.5.1.3). Catalysed by dihydrofolate reductase: DHFR.
Enzyme N6-(dihydrolipoyl)lysine <=> Enzyme N6-(lipoyl)lysine. Enzyme N6-(dihydrolipoyl)lysine + NAD+ <=> Enzyme N6-(lipoyl)lysine + NADH + H+ (R07618, EC 1.8.1.4). Catalysed by dihydrolipoyl dehydrogenase: DLD (106848822).
beta-Carotene => Retinal. beta-Carotene + Oxygen <=> 2 Retinal (R00032, EC 1.13.11.63). Catalysed by beta-carotene 15,15'-dioxygenase: BCO1 (106852096).
Pyridoxal <=> Pyridoxal phosphate. Pyridoxal phosphate + H2O <=> Pyridoxal + Orthophosphate (R00173, EC 3.1.3.74). Catalysed by pyridoxal phosphatase: PDXP (106858586); pyridoxal phosphate phosphatase PHOSPHO2: PHOSPHO2 (106855492).
Pyridoxal <=> Pyridoxal phosphate. ATP + Pyridoxal <=> ADP + Pyridoxal phosphate (R00174, EC 2.7.1.35). Catalysed by pyridoxine kinase: PDXK (106853508).
L-Methionine => S-Adenosyl-L-methionine. Orthophosphate + Diphosphate + S-Adenosyl-L-methionine <=> ATP + L-Methionine + H2O (R00177, EC 2.5.1.6). Catalysed by S-adenosylmethionine synthetase: MAT2B (106853873), MAT1A (106854213), MAT2A (106862405).
Nicotinate => Nicotinate D-ribonucleotide. Nicotinate D-ribonucleotide + Diphosphate + ADP + Orthophosphate <=> Nicotinate + 5-Phospho-alpha-D-ribose 1-diphosphate + ATP + H2O + H+ (R01724, EC 6.3.4.21). Catalysed by nicotinate phosphoribosyltransferase: NAPRT (106855624).
Cob(I)alamin => Cobamide coenzyme. ATP + Cob(I)alamin <=> Triphosphate + Cobamide coenzyme (R01492, EC 2.5.1.17). Catalysed by cob(I)alamin adenosyltransferase: MMAB.
Pyridoxine <=> Pyridoxine phosphate. ATP + Pyridoxine <=> ADP + Pyridoxine phosphate (R01909, EC 2.7.1.35). Catalysed by pyridoxine kinase: PDXK.
Pyridoxine <=> Pyridoxine phosphate. Pyridoxine + Orthophosphate <=> Pyridoxine phosphate + H2O (R01911, EC 3.1.3.74). Catalysed by pyridoxal phosphatase: PDXP; pyridoxal phosphate phosphatase PHOSPHO2: PHOSPHO2.
Retinol <=> Retinal. Retinol + NAD+ <=> Retinal + NADH + H+ (R02124, EC 1.1.1.105). Catalysed by all-trans-retinol dehydrogenase (NAD+): SDR16C5 (106851222), SDR16C5 (106851264).
3-(4-Hydroxyphenyl)pyruvate => Homogentisate. 3-(4-Hydroxyphenyl)pyruvate + Oxygen <=> Homogentisate + CO2 (R02521, EC 1.13.11.27). Catalysed by 4-hydroxyphenylpyruvate dioxygenase: HPD (106852451).
L-Cysteine => [Enzyme]-S-sulfanylcysteine. [Enzyme]-cysteine + L-Cysteine <=> [Enzyme]-S-sulfanylcysteine + L-Alanine (R07460, EC 2.8.1.7). Catalysed by cysteine desulfurase: NFS1 (106859164).
Retinol <=> Retinal. Retinol + NADP+ <=> Retinal + NADPH + H+ (R08379, EC 1.1.1.300). Catalysed by short-chain dehydrogenase/reductase 3: DHRS3 (106856391); retinol dehydrogenase 12: RDH12 (106849053).
7,8-Dihydrobiopterin => Tetrahydrobiopterin. Tetrahydrobiopterin + NADP+ <=> 7,8-Dihydrobiopterin + NADPH + H+ (R11765, EC 1.5.1.3). Catalysed by dihydrofolate reductase: DHFR.
THF-polyglutamate <=> THF-polyglutamate. ATP + THF-polyglutamate(n) + L-Glutamate <=> ADP + Orthophosphate + THF-polyglutamate(n+1) (R04241, EC 6.3.2.17). Catalysed by folylpolyglutamate synthase: FPGS.
THF-polyglutamate => Tetrahydrofolate. THF-polyglutamate + (n-1) H2O <=> Tetrahydrofolate + (n-1) L-Glutamate (R04242, EC 3.4.19.9). Catalysed by gamma-glutamyl hydrolase: GGH (106851244).

[Modules complete in this genome]
Ubiquinone biosynthesis, eukaryotes, 4-hydroxybenzoate + polyprenyl-PP => ubiquinone (M00128)
Ascorbate biosynthesis, animals, glucose-1P => ascorbate (M00129)
Adenine ribonucleotide biosynthesis, IMP => ADP,ATP (M00049)
Pyrimidine ribonucleotide biosynthesis, UMP => UDP/UTP,CDP/CTP (M00052)
C1-unit interconversion, eukaryotes (M00141)
Glutathione biosynthesis, glutamate => glutathione (M00118)
Coenzyme A biosynthesis, pantothenate => CoA (M00120)
Heme biosynthesis, animals and fungi, glycine => heme (M00868)
Tetrahydrobiopterin biosynthesis, GTP => BH4 (M00842)
Lipoic acid biosynthesis, eukaryotes, octanoyl-ACP => dihydrolipoyl-H (M00882)
Lipoic acid biosynthesis, animals and bacteria, octanoyl-ACP => dihydrolipoyl-H => dihydrolipoyl-E2 (M00883)
Molybdenum cofactor biosynthesis, GTP => molybdenum cofactor (M00880)
